One subsystem of AGORA2 Acinetobacter baumannii ABNIH5, a genome-scale metabolic model of Acinetobacter baumannii ABNIH5, version 2.01: 25 reactions and 41 genes.

1. alcohol dehydrogenase (ethanol), EC 1.1.1.1, 1.1.1.71
   Ethanol + Nicotinamide adenine dinucleotide ⇌ Acetaldehyde + proton + Nicotinamide adenine dinucleotide - reduced  (cytosol)
   Genes: Acinetobacter_baumannii_ABNIH5__.RAST.CDS.2211 or Acinetobacter_baumannii_ABNIH5__.RAST.CDS.2210 or Acinetobacter_baumannii_ABNIH5__.RAST.CDS.467 or Acinetobacter_baumannii_ABNIH5__.RAST.CDS.1584 or Acinetobacter_baumannii_ABNIH5__.RAST.CDS.3722 or Acinetobacter_baumannii_ABNIH5__.RAST.CDS.2528 or Acinetobacter_baumannii_ABNIH5__.RAST.CDS.909

2. Aldehyde Dehydrogenase (Acetaldehyde, NAD), EC 1.2.1.3, 1.2.1.5
   Acetaldehyde + Water + Nicotinamide adenine dinucleotide → Acetate + 2 proton + Nicotinamide adenine dinucleotide - reduced  (cytosol)
   Genes: Acinetobacter_baumannii_ABNIH5__.RAST.CDS.478 or Acinetobacter_baumannii_ABNIH5__.RAST.CDS.3719 or Acinetobacter_baumannii_ABNIH5__.RAST.CDS.750 or Acinetobacter_baumannii_ABNIH5__.RAST.CDS.1449 or Acinetobacter_baumannii_ABNIH5__.RAST.CDS.2996 or Acinetobacter_baumannii_ABNIH5__.RAST.CDS.3702 or Acinetobacter_baumannii_ABNIH5__.RAST.CDS.2583

3. Acetyl Coenzyme A Synthetase, EC 6.2.1.1
   Acetate + ATP + Coenzyme A → Acetyl-CoA + AMP + Diphosphate  (cytosol)
   Genes: Acinetobacter_baumannii_ABNIH5__.RAST.CDS.1654

4. pyruvate dehydrogenase (dihydrolipoamide) reversible, EC 2.3.1.12
   S-Acetyldihydrolipoamide + Coenzyme A ⇌ Acetyl-CoA + dihydrolipoamide  (cytosol)
   Genes: Acinetobacter_baumannii_ABNIH5__.RAST.CDS.1636 or (Acinetobacter_baumannii_ABNIH5__.RAST.CDS.455 or Acinetobacter_baumannii_ABNIH5__.RAST.CDS.772)

5. pyruvate dehydrogenase (dihydrolipoamide dehydrogenase), EC 1.8.1.4
   dihydrolipoamide + Nicotinamide adenine dinucleotide → proton + lipoamide + Nicotinamide adenine dinucleotide - reduced  (cytosol)
   Genes: Acinetobacter_baumannii_ABNIH5__.RAST.CDS.1064 or Acinetobacter_baumannii_ABNIH5__.RAST.CDS.2189 or Acinetobacter_baumannii_ABNIH5__.RAST.CDS.454

6. Thiamin diphosphate carboxylase
   Acetaldehyde + Thiamine diphosphate ⇌ Hydroxy ethyl Thiamin diphosphate  (cytosol)
   Genes: Acinetobacter_baumannii_ABNIH5__.RAST.CDS.2998

7. aldehyde dehydrogenase D glyceraldehyde NAD
   D-Glyceraldehyde + Water + Nicotinamide adenine dinucleotide → D-glycerate + 2 proton + Nicotinamide adenine dinucleotide - reduced  (cytosol)
   Genes: Acinetobacter_baumannii_ABNIH5__.RAST.CDS.2996 or Acinetobacter_baumannii_ABNIH5__.RAST.CDS.3702 or Acinetobacter_baumannii_ABNIH5__.RAST.CDS.2583 or Acinetobacter_baumannii_ABNIH5__.RAST.CDS.478 or Acinetobacter_baumannii_ABNIH5__.RAST.CDS.1449 or Acinetobacter_baumannii_ABNIH5__.RAST.CDS.3719 or Acinetobacter_baumannii_ABNIH5__.RAST.CDS.750

8. Enolase, EC 4.2.1.11
   D-Glycerate 2-phosphate ⇌ Water + Phosphoenolpyruvate  (cytosol)
   Genes: 1094469.3.3094_3.peg or 1094469.3.3095_3.peg

9. Pyruvate Kinase, EC 2.7.1.40
   ADP + proton + Phosphoenolpyruvate → ATP + Pyruvate  (cytosol)

10. L-Lactate Dehydrogenase, EC 1.1.1.27
   L-lactate + Nicotinamide adenine dinucleotide ⇌ proton + Nicotinamide adenine dinucleotide - reduced + Pyruvate  (cytosol)
   Genes: Acinetobacter_baumannii_ABNIH5__.RAST.CDS.492

11. phosphoenolpyruvate synthase, EC 2.7.9.2
   ATP + Water + Pyruvate → AMP + 2 proton + Phosphoenolpyruvate + hydrogenphosphate  (cytosol)
   Genes: Acinetobacter_baumannii_ABNIH5__.RAST.CDS.1684

12. fructose-1-phosphate kinase, EC 2.7.1.56
   ATP + D-Fructose 1-phosphate → ADP + D-Fructose 1,6-bisphosphate + proton  (cytosol)
   Genes: unknown gene and Acinetobacter_baumannii_ABNIH5__.RAST.CDS.2544

13. Fructose-Bisphosphate Aldolase, EC 4.1.2.13
   D-Fructose 1,6-bisphosphate ⇌ Dihydroxyacetone phosphate + Glyceraldehyde 3-phosphate  (cytosol)
   Genes: 1094469.3.324_5.peg

14. Triose-Phosphate Isomerase, EC 5.3.1.1
   Dihydroxyacetone phosphate ⇌ Glyceraldehyde 3-phosphate  (cytosol)
   Genes: 1094469.3.584_45.peg

15. Glyceraldehyde-3-Phosphate Dehydrogenase, EC 1.2.1.12, 1.2.1.59
   Glyceraldehyde 3-phosphate + Nicotinamide adenine dinucleotide + hydrogenphosphate ⇌ 3-Phospho-D-glyceroyl phosphate + proton + Nicotinamide adenine dinucleotide - reduced  (cytosol)
   Genes: 1094469.3.2017_11.peg or 1094469.3.960_13.peg

16. D-Glyceraldehyde-3-phosphate:NADP+ oxidoreductase(phosphorylating), EC 1.2.1.13, 1.2.1.59
   Glyceraldehyde 3-phosphate + Nicotinamide adenine dinucleotide phosphate + hydrogenphosphate ⇌ 3-Phospho-D-glyceroyl phosphate + proton + Nicotinamide adenine dinucleotide phosphate - reduced  (cytosol)
   Genes: 1094469.3.3563_15.peg or 1094469.3.960_13.peg

17. Phosphoglycerate Kinase, EC 2.7.2.3
   3-Phospho-D-glycerate + ATP ⇌ 3-Phospho-D-glyceroyl phosphate + ADP  (cytosol)
   Genes: 1094469.3.322_30.peg

18. Fructose-Bisphosphatase, EC 3.1.3.11
   D-Fructose 1,6-bisphosphate + Water → D-Fructose 6-phosphate + hydrogenphosphate  (cytosol)
   Genes: 1094469.3.1121_8.peg

19. beta-D-Glucose 6-phosphate ketol-isomerase, EC 5.3.1.9
   beta-D-glucose 6-phosphate ⇌ D-Fructose 6-phosphate  (cytosol)
   Genes: Acinetobacter_baumannii_ABNIH5__.RAST.CDS.500 or Acinetobacter_baumannii_ABNIH5__.RAST.CDS.499

20. Glucose-6-Phosphate Isomerase, EC 5.3.1.9
   D-Glucose 6-phosphate ⇌ D-Fructose 6-phosphate  (cytosol)
   Genes: 1094469.3.476_27.peg or 1094469.3.477_27.peg

21. Phosphoenolpyruvate Carboxykinase (GTP), EC 4.1.1.32
   GTP + Oxaloacetate → Carbon dioxide + GDP + Phosphoenolpyruvate  (cytosol)
   Genes: 1094469.3.2956_21.peg

22. Phosphofructokinase, EC 2.7.1.11
   ATP + D-Tagatose 6-phosphate → ADP + proton + D-Tagatose 1,6-biphosphate  (cytosol)
   Genes: unknown gene and Acinetobacter_baumannii_ABNIH5__.RAST.CDS.2544

23. Phosphoglycerate Mutase, EC 5.4.2.1, 5.4.2.11, 5.4.2.12
   D-Glycerate 2-phosphate ⇌ 3-Phospho-D-glycerate  (cytosol)
   Genes: 1094469.3.3241_34.peg

24. Phosphoglucomutase, EC 5.4.2.2, 5.4.2.5, 5.4.2.8
   D-Glucose 1-phosphate ⇌ D-Glucose 6-phosphate  (cytosol)
   Genes: Acinetobacter_baumannii_ABNIH5__.RAST.CDS.3525

25. alpha-D-Glucose 6-phosphate ketol-isomerase, EC 5.3.1.9
   D-Glucose 6-phosphate ⇌ beta-D-glucose 6-phosphate  (cytosol)
   Genes: Acinetobacter_baumannii_ABNIH5__.RAST.CDS.499 or Acinetobacter_baumannii_ABNIH5__.RAST.CDS.500

Genes: Acinetobacter_baumannii_ABNIH5__.RAST.CDS.1654, Acinetobacter_baumannii_ABNIH5__.RAST.CDS.2211, Acinetobacter_baumannii_ABNIH5__.RAST.CDS.2210, Acinetobacter_baumannii_ABNIH5__.RAST.CDS.467, Acinetobacter_baumannii_ABNIH5__.RAST.CDS.1584, Acinetobacter_baumannii_ABNIH5__.RAST.CDS.3722, Acinetobacter_baumannii_ABNIH5__.RAST.CDS.2528, Acinetobacter_baumannii_ABNIH5__.RAST.CDS.909, Acinetobacter_baumannii_ABNIH5__.RAST.CDS.478, Acinetobacter_baumannii_ABNIH5__.RAST.CDS.3719, Acinetobacter_baumannii_ABNIH5__.RAST.CDS.750, Acinetobacter_baumannii_ABNIH5__.RAST.CDS.1449, Acinetobacter_baumannii_ABNIH5__.RAST.CDS.2996, Acinetobacter_baumannii_ABNIH5__.RAST.CDS.3702, Acinetobacter_baumannii_ABNIH5__.RAST.CDS.2583, 1094469.3.3094_3.peg, 1094469.3.3095_3.peg, 1094469.3.324_5.peg, 1094469.3.1121_8.peg, Acinetobacter_baumannii_ABNIH5__.RAST.CDS.2544, Acinetobacter_baumannii_ABNIH5__.RAST.CDS.499, Acinetobacter_baumannii_ABNIH5__.RAST.CDS.500, 1094469.3.2017_11.peg, 1094469.3.960_13.peg, 1094469.3.3563_15.peg, Acinetobacter_baumannii_ABNIH5__.RAST.CDS.492, Acinetobacter_baumannii_ABNIH5__.RAST.CDS.1636, Acinetobacter_baumannii_ABNIH5__.RAST.CDS.455, Acinetobacter_baumannii_ABNIH5__.RAST.CDS.772, Acinetobacter_baumannii_ABNIH5__.RAST.CDS.1064, Acinetobacter_baumannii_ABNIH5__.RAST.CDS.2189, Acinetobacter_baumannii_ABNIH5__.RAST.CDS.454, 1094469.3.2956_21.peg, 1094469.3.476_27.peg, 1094469.3.477_27.peg, 1094469.3.322_30.peg, 1094469.3.3241_34.peg, Acinetobacter_baumannii_ABNIH5__.RAST.CDS.3525, Acinetobacter_baumannii_ABNIH5__.RAST.CDS.1684, Acinetobacter_baumannii_ABNIH5__.RAST.CDS.2998, 1094469.3.584_45.peg

Subsystem: Glycolysis/gluconeogenesis